Cobalamin transport and metabolism - Escherichia coli O18:K1:H7 UTI89 (UPEC)
KEGG pathway eci04980
Organism: Escherichia coli O18:K1:H7 UTI89 (UPEC) (Prokaryotes > Bacteria > Enterobacteria > Escherichia)
The steps and any description are KEGG's general ones. This genome's genes are matched to them by orthology.
Class: Organismal Systems > Digestive system

Interactions and regulation (reference wiring, genes placed by orthology):
- Key: -> activation, -| inhibition, => induced expression, =| repressed expression, --- binding, -+- dissociation, ..> indirect effect, -/- lost interaction, ... state change.
- Cobamide coenzyme -> UTI89_C3303 [MUT]

Genes:
- UTI89_C3303: putative conserved protein [K01847; EC 5.4.99.2]
- metH (UTI89_C4577): 5-methyltetrahydrofolate--homocysteine methyltransferase [K00548; EC 2.1.1.13]
